Biosynthesis of secondary metabolites - Saccharolobus sp. A20 (part 2 of 2)
KEGG pathway sula01110
Organism: Saccharolobus sp. A20 (Prokaryotes > Archaea > Thermoproteota > Saccharolobus)
The steps and any description are KEGG's general ones. This genome's genes are matched to them by orthology.

Further reactions
D-Mannose 1-phosphate <=> GDP-mannose. GTP + D-Mannose 1-phosphate <=> Diphosphate + GDP-mannose (R00885, EC 2.7.7.13). Catalysed by mannose-1-phosphate guanylyltransferase: BFU36_04240.
Indoleglycerol phosphate <=> Indole. Indoleglycerol phosphate <=> Indole + D-Glyceraldehyde 3-phosphate (R02340, EC 4.2.1.20). Catalysed by tryptophan synthase alpha chain: BFU36_01905; tryptophan synthase beta chain: BFU36_00770, BFU36_01900.
L-Methionine <=> S-Adenosyl-L-methionine. Orthophosphate + Diphosphate + S-Adenosyl-L-methionine <=> ATP + L-Methionine + H2O (R00177, EC 2.5.1.6). Catalysed by S-adenosylmethionine synthetase: BFU36_04920.
(R)-5-Diphosphomevalonate <=> Isopentenyl diphosphate. ATP + (R)-5-Diphosphomevalonate <=> ADP + Orthophosphate + Isopentenyl diphosphate + CO2 (R01121, EC 4.1.1.33). Catalysed by diphosphomevalonate decarboxylase: BFU36_06980.
3-Methyl-2-oxobutanoic acid <=> 2-Dehydropantoate. 5,10-Methylenetetrahydrofolate + 3-Methyl-2-oxobutanoic acid + H2O <=> Tetrahydrofolate + 2-Dehydropantoate (R01226, EC 2.1.2.11). Catalysed by 3-methyl-2-oxobutanoate hydroxymethyltransferase: BFU36_10675.
alpha-Carotene <=> Zeinoxanthin. alpha-Carotene + 2 Reduced ferredoxin + H+ + Oxygen <=> Zeinoxanthin + 2 Oxidized ferredoxin + H2O (R07530, EC 1.14.15.24). Catalysed by beta-carotene 3-hydroxylase: BFU36_07020.
Canthaxanthin <=> Phoenicoxanthin. Canthaxanthin + 2 Reduced ferredoxin + H+ + Oxygen <=> Phoenicoxanthin + 2 Oxidized ferredoxin + H2O (R07568, EC 1.14.15.24). Catalysed by beta-carotene 3-hydroxylase: BFU36_07020.
Phoenicoxanthin <=> Astaxanthin. Phoenicoxanthin + 2 Reduced ferredoxin + H+ + Oxygen <=> Astaxanthin + 2 Oxidized ferredoxin + H2O (R07572, EC 1.14.15.24). Catalysed by beta-carotene 3-hydroxylase: BFU36_07020.
Fe-coproporphyrin III <=> Heme. Fe-coproporphyrin III + 2 S-Adenosyl-L-methionine <=> Heme + 2 CO2 + 2 5'-Deoxyadenosine + 2 L-Methionine (R12002, EC 1.3.98.6). Catalysed by AdoMet-dependent heme synthase: BFU36_00145.
L-Arogenate <=> L-Phenylalanine. L-Arogenate <=> L-Phenylalanine + H2O + CO2 (R00691, EC 4.2.1.51). Catalysed by prephenate dehydratase: BFU36_04655.
Acetyl-CoA <=> Malonyl-CoA. ATP + Acetyl-CoA + HCO3- <=> ADP + Orthophosphate + Malonyl-CoA (R00742, EC 6.4.1.2). Catalysed by acetyl-CoA/propionyl-CoA carboxylase: BFU36_11000; acetyl-CoA/propionyl-CoA carboxylase: BFU36_10990; biotin carboxyl carrier protein: BFU36_10995.
Acetate <=> Acetyl-CoA. ATP + Acetate + CoA <=> AMP + Diphosphate + Acetyl-CoA (R00235, EC 6.2.1.1). Catalysed by acetyl-CoA synthetase: BFU36_07640, BFU36_08080, BFU36_08185, BFU36_08245, BFU36_08290, BFU36_09730, BFU36_12250, BFU36_12605, BFU36_12625.
Propanoyl-CoA + Acetyl-CoA <=> 2-Methylacetoacetyl-CoA. Propanoyl-CoA + Acetyl-CoA <=> CoA + 2-Methylacetoacetyl-CoA (R00927, EC 2.3.1.16). Catalysed by acetyl-CoA acyltransferase: BFU36_06665.
Malonyl-CoA <=> Dodecanoyl-[acyl-carrier protein]. Malonyl-CoA + Acetyl-CoA <=> Dodecanoyl-[acyl-carrier protein] (R11671). Catalysed by 3-oxoacyl-[acyl-carrier protein] reductase: BFU36_01550, fabG (BFU36_06650), BFU36_06720, fabG (BFU36_10020), BFU36_10090.
L-Aspartate <=> Oxaloacetate. L-Aspartate + 2-Oxoglutarate <=> Oxaloacetate + L-Glutamate (R00355, EC 2.6.1.1). Catalysed by aspartate aminotransferase: BFU36_01935.
Glycerone phosphate <=> sn-Glycerol 1-phosphate. sn-Glycerol 1-phosphate + NAD+ <=> Glycerone phosphate + NADH + H+ (R05679, EC 1.1.1.261). Catalysed by glycerol-1-phosphate dehydrogenase [NAD(P)+]: BFU36_12845.
sn-Glycerol 1-phosphate <=> 3-(O-Geranylgeranyl)-sn-glycerol 1-phosphate. Geranylgeranyl diphosphate + sn-Glycerol 1-phosphate <=> Diphosphate + 3-(O-Geranylgeranyl)-sn-glycerol 1-phosphate (R04158, EC 2.5.1.41). Catalysed by phosphoglycerol geranylgeranyltransferase: BFU36_04740.
3-(O-Geranylgeranyl)-sn-glycerol 1-phosphate <=> 2,3-Bis-(O-geranylgeranyl)-sn-glycerol 1-phosphate. Geranylgeranyl diphosphate + 3-(O-Geranylgeranyl)-sn-glycerol 1-phosphate <=> Diphosphate + 2,3-Bis-(O-geranylgeranyl)-sn-glycerol 1-phosphate (R04520, EC 2.5.1.42). Catalysed by geranylgeranylglycerol-phosphate geranylgeranyltransferase: BFU36_03105.
2,3-Bis-(O-geranylgeranyl)-sn-glycerol 1-phosphate <=> CDP-2,3-bis-(O-geranylgeranyl)-sn-glycerol. CTP + 2,3-Bis-(O-geranylgeranyl)-sn-glycerol 1-phosphate <=> Diphosphate + CDP-2,3-bis-(O-geranylgeranyl)-sn-glycerol (R08966, EC 2.7.7.67). Catalysed by CDP-2,3-bis-(O-geranylgeranyl)-sn-glycerol synthase: BFU36_02225.
Glycerone phosphate <=> sn-Glycerol 1-phosphate. sn-Glycerol 1-phosphate + NADP+ <=> Glycerone phosphate + NADPH + H+ (R05680, EC 1.1.1.261). Catalysed by glycerol-1-phosphate dehydrogenase [NAD(P)+]: BFU36_12845.
Pyruvate <=> Phosphoenolpyruvate. ATP + Pyruvate + H2O <=> AMP + Phosphoenolpyruvate + Orthophosphate (R00199, EC 2.7.9.2). Catalysed by pyruvate, water dikinase: BFU36_01885.
Pyruvate <=> Phosphoenolpyruvate. ATP + Pyruvate <=> ADP + Phosphoenolpyruvate (R00200, EC 2.7.1.40). Catalysed by pyruvate kinase: BFU36_01505.
Pyruvate <=> Acetyl-CoA. Pyruvate + CoA + NAD+ <=> Acetyl-CoA + CO2 + NADH + H+ (R00209, EC 1.2.1.104). Catalysed by dihydrolipoyl dehydrogenase: BFU36_00940, BFU36_09505, BFU36_11465, BFU36_12325; pyruvate dehydrogenase E2 component (dihydrolipoyllysine-residue acetyltransferase): BFU36_12305.
Pyruvate <=> Acetyl-CoA. 2 Reduced ferredoxin + Acetyl-CoA + CO2 + 2 H+ <=> 2 Oxidized ferredoxin + Pyruvate + CoA (R01196, EC 1.2.7.1, 1.2.7.11). Catalysed by pyruvate ferredoxin oxidoreductase alpha subunit: BFU36_00695, BFU36_06385; pyruvate ferredoxin oxidoreductase beta subunit: BFU36_00700, BFU36_06380; pyruvate ferredoxin oxidoreductase delta subunit: BFU36_00690, BFU36_06390; pyruvate ferredoxin oxidoreductase gamma subunit: BFU36_06395; 2-oxoglutarate/2-oxoacid ferredoxin oxidoreductase subunit alpha: BFU36_11130; 2-oxoglutarate/2-oxoacid ferredoxin oxidoreductase subunit beta: BFU36_11135.
Oxaloacetate <=> Phosphoenolpyruvate. GTP + Oxaloacetate <=> GDP + Phosphoenolpyruvate + CO2 (R00431, EC 4.1.1.32). Catalysed by phosphoenolpyruvate carboxykinase (GTP): BFU36_11015.
Oxaloacetate <=> Phosphoenolpyruvate. ITP + Oxaloacetate <=> IDP + Phosphoenolpyruvate + CO2 (R00726, EC 4.1.1.32). Catalysed by phosphoenolpyruvate carboxykinase (GTP): BFU36_11015.
4-Coumarate <=> 4-Hydroxystyrene. 4-Coumarate <=> 4-Hydroxystyrene + CO2 (R02952, EC 4.1.1.102). Catalysed by flavin prenyltransferase: BFU36_03635.
L-Tyrosine <=> 3-(4-Hydroxyphenyl)pyruvate. L-Tyrosine + 2-Oxoglutarate <=> 3-(4-Hydroxyphenyl)pyruvate + L-Glutamate (R00734, EC 2.6.1.1, 2.6.1.9). Catalysed by aspartate aminotransferase: BFU36_01935; histidinol-phosphate aminotransferase: BFU36_03060, BFU36_03565.
Geranylgeranyl diphosphate <=> all-trans-Hexaprenyl diphosphate. Geranylgeranyl diphosphate + 2 Isopentenyl diphosphate <=> all-trans-Hexaprenyl diphosphate + 2 Diphosphate (R09246, EC 2.5.1.82). Catalysed by hexaprenyl diphosphate synthase: BFU36_10510.
Menaquinone <=> Menaquinol. Menaquinone + H+ + NADH <=> Menaquinol + NAD+ (R02964, EC 1.6.5.2). Catalysed by NAD(P)H dehydrogenase (quinone): BFU36_06260.
Phylloquinol <=> Phylloquinone. Phylloquinone + NADH + H+ <=> Phylloquinol + NAD+ (R03816, EC 1.6.5.2). Catalysed by NAD(P)H dehydrogenase (quinone): BFU36_06260.
2-Oxoglutarate <=> Succinyl-CoA. 2 Reduced ferredoxin + Succinyl-CoA + CO2 + 2 H+ <=> 2 Oxidized ferredoxin + 2-Oxoglutarate + CoA (R01197, EC 1.2.7.11, 1.2.7.3). Catalysed by 2-oxoglutarate/2-oxoacid ferredoxin oxidoreductase subunit alpha: BFU36_11130; 2-oxoglutarate/2-oxoacid ferredoxin oxidoreductase subunit beta: BFU36_11135.
2-Oxoglutarate <=> Succinyl-CoA. 2-Oxoglutarate + CoA + NAD+ <=> Succinyl-CoA + CO2 + NADH + H+ (R08549, EC 1.2.1.105). Catalysed by dihydrolipoyl dehydrogenase: BFU36_00940, BFU36_09505, BFU36_11465, BFU36_12325.
Heme <=> Heme O. Heme + H2O + trans,trans-Farnesyl diphosphate <=> Heme O + Diphosphate (R07411, EC 2.5.1.141). Catalysed by heme o synthase: BFU36_02765.
3-Phospho-D-glycerate <=> 3-Phospho-D-glyceroyl phosphate. ATP + 3-Phospho-D-glycerate <=> ADP + 3-Phospho-D-glyceroyl phosphate (R01512, EC 2.7.2.3). Catalysed by phosphoglycerate kinase: BFU36_04435.
3-Phospho-D-glycerate <=> 3-Phosphonooxypyruvate. 3-Phospho-D-glycerate + NAD+ <=> 3-Phosphonooxypyruvate + NADH + H+ (R01513, EC 1.1.1.95). Catalysed by D-3-phosphoglycerate dehydrogenase / 2-oxoglutarate reductase: BFU36_01975.
L-Serine <=> Pyruvate. L-Serine <=> Pyruvate + Ammonia (R00220, EC 4.3.1.19). Catalysed by threonine dehydratase: BFU36_04660.
2-(2'-Methylthio)ethylmalic acid <=> 3-(2'-Methylthio)ethylmalic acid (R08620, EC 4.2.1.170). Catalysed by 3-isopropylmalate/(R)-2-methylmalate dehydratase large subunit: BFU36_11060, BFU36_12510.
L-Homocysteine <=> L-Methionine. 5-Methyltetrahydropteroyltri-L-glutamate + L-Homocysteine <=> Tetrahydropteroyltri-L-glutamate + L-Methionine (R04405, EC 2.1.1.14). Catalysed by 5-methyltetrahydropteroyltriglutamate--homocysteine methyltransferase: BFU36_03770, BFU36_03775.
D-Glycerate <=> 2-Phospho-D-glycerate. D-Glycerate + ATP <=> 2-Phospho-D-glycerate + ADP (R08572, EC 2.7.1.165). Catalysed by glycerate 2-kinase: BFU36_02730.
2-Phospho-D-glycerate <=> Phosphoenolpyruvate. 2-Phospho-D-glycerate <=> Phosphoenolpyruvate + H2O (R00658, EC 4.2.1.11). Catalysed by enolase 1/2/3: BFU36_02015.
2-Phospho-D-glycerate <=> 3-Phospho-D-glycerate (R01518, EC 5.4.2.11, 5.4.2.12). Catalysed by 2,3-bisphosphoglycerate-dependent phosphoglycerate mutase: BFU36_10260; 2,3-bisphosphoglycerate-independent phosphoglycerate mutase: BFU36_03725.
Ammonia <=> L-Glutamine. L-Glutamine + H2O <=> L-Glutamate + Ammonia (R00256, EC 3.5.1.2, 6.3.5.5). Catalysed by carbamoyl-phosphate synthase large subunit: BFU36_02825; carbamoyl-phosphate synthase small subunit: BFU36_02830; phosphoribosylformylglycinamidine synthase subunit PurQ / glutaminase: BFU36_02880.
L-Proline <=> (S)-1-Pyrroline-5-carboxylate. L-Proline + NAD+ <=> (S)-1-Pyrroline-5-carboxylate + NADH + H+ (R01248, EC 1.5.1.2). Catalysed by pyrroline-5-carboxylate reductase: BFU36_12160.
L-Proline <=> (S)-1-Pyrroline-5-carboxylate. L-Proline + NADP+ <=> (S)-1-Pyrroline-5-carboxylate + NADPH + H+ (R01251, EC 1.5.1.2). Catalysed by pyrroline-5-carboxylate reductase: BFU36_12160.
ATP + Glycerol <=> ADP + sn-Glycerol 3-phosphate (R00847, EC 2.7.1.30). Catalysed by glycerol kinase: BFU36_06545.
ADP <=> ATP. ATP + H2O <=> ADP + Orthophosphate (R00086, EC 3.6.1.15). Catalysed by nucleoside-triphosphatase: BFU36_10355.
ADP <=> ATP. ATP + NDP <=> ADP + Nucleoside triphosphate (R00331, EC 2.7.4.6). Catalysed by nucleoside-diphosphate kinase: BFU36_04575.
S-Adenosylmethioninamine + Putrescine <=> Spermidine. S-Adenosylmethioninamine + Putrescine <=> 5'-Methylthioadenosine + Spermidine (R01920, EC 2.5.1.16). Catalysed by spermidine synthase: BFU36_02120.
sn-Glycerol 3-phosphate <=> Glycerone phosphate. sn-Glycerol 3-phosphate + FAD <=> Glycerone phosphate + FADH2 (R00848, EC 1.1.5.3). Catalysed by glycerol-3-phosphate dehydrogenase: BFU36_06550; glycerol-3-phosphate dehydrogenase subunit C: BFU36_09125.
D-Fructose 1,6-bisphosphate <=> Glycerone phosphate + D-Glyceraldehyde 3-phosphate (R01068, EC 4.1.2.13). Catalysed by fructose 1,6-bisphosphate aldolase/phosphatase: BFU36_04865.
D-Glyceraldehyde 3-phosphate <=> Glycerone phosphate (R01015, EC 5.3.1.1). Catalysed by triosephosphate isomerase (TIM): BFU36_09405.
D-Glyceraldehyde 3-phosphate <=> 3-Phospho-D-glyceroyl phosphate. D-Glyceraldehyde 3-phosphate + Orthophosphate + NAD+ <=> 3-Phospho-D-glyceroyl phosphate + NADH + H+ (R01061, EC 1.2.1.59). Catalysed by glyceraldehyde-3-phosphate dehydrogenase (NAD(P)+) (phosphorylating): BFU36_04430.
D-Glyceraldehyde 3-phosphate <=> 3-Phospho-D-glyceroyl phosphate. D-Glyceraldehyde 3-phosphate + Orthophosphate + NADP+ <=> 3-Phospho-D-glyceroyl phosphate + NADPH + H+ (R01063, EC 1.2.1.59). Catalysed by glyceraldehyde-3-phosphate dehydrogenase (NAD(P)+) (phosphorylating): BFU36_04430.
D-Glyceraldehyde 3-phosphate + D-Fructose 6-phosphate <=> D-Erythrose 4-phosphate + D-Xylulose 5-phosphate. D-Fructose 6-phosphate + D-Glyceraldehyde 3-phosphate <=> D-Erythrose 4-phosphate + D-Xylulose 5-phosphate (R01067, EC 2.2.1.1). Catalysed by transketolase: BFU36_04315, BFU36_04320.
D-Glyceraldehyde 3-phosphate + Sedoheptulose 7-phosphate <=> D-Xylulose 5-phosphate + D-Ribose 5-phosphate. Sedoheptulose 7-phosphate + D-Glyceraldehyde 3-phosphate <=> D-Ribose 5-phosphate + D-Xylulose 5-phosphate (R01641, EC 2.2.1.1). Catalysed by transketolase: BFU36_04315, BFU36_04320.
D-Ribose 5-phosphate <=> 5-Phospho-alpha-D-ribose 1-diphosphate. ATP + D-Ribose 5-phosphate <=> AMP + 5-Phospho-alpha-D-ribose 1-diphosphate (R01049, EC 2.7.6.1). Catalysed by ribose-phosphate pyrophosphokinase: BFU36_01285.
D-Ribose 5-phosphate <=> D-Ribulose 5-phosphate (R01056, EC 5.3.1.6). Catalysed by ribose 5-phosphate isomerase A: BFU36_01515.
D-Fructose 6-phosphate <=> D-Fructose 1,6-bisphosphate. D-Fructose 1,6-bisphosphate + H2O <=> D-Fructose 6-phosphate + Orthophosphate (R00762, EC 3.1.3.11). Catalysed by fructose 1,6-bisphosphate aldolase/phosphatase: BFU36_04865.
L-2-Aminoadipate <=> 2-Oxoadipate. L-2-Aminoadipate + 2-Oxoglutarate <=> 2-Oxoadipate + L-Glutamate (R01939, EC 2.6.1.39). Catalysed by 2-aminoadipate transaminase: BFU36_05330.
2-Oxoadipate <=> Glutaryl-CoA. 2-Oxoadipate + CoA + NAD+ <=> Glutaryl-CoA + CO2 + NADH + H+ (R01933, EC 1.2.1.-). Catalysed by dihydrolipoyl dehydrogenase: BFU36_00940, BFU36_09505, BFU36_11465, BFU36_12325.
Indole <=> L-Tryptophan. L-Serine + Indole <=> L-Tryptophan + H2O (R00674, EC 4.2.1.20). Catalysed by tryptophan synthase alpha chain: BFU36_01905; tryptophan synthase beta chain: BFU36_00770, BFU36_01900.
S-Adenosyl-L-methionine <=> S-Adenosylmethioninamine. S-Adenosyl-L-methionine + H+ <=> S-Adenosylmethioninamine + CO2 (R00178, EC 4.1.1.50). Catalysed by S-adenosylmethionine decarboxylase: BFU36_03090, BFU36_04395.
L-Arginine <=> L-Citrulline. L-Arginine + H2O <=> L-Citrulline + Ammonia (R00552, EC 3.5.3.6). Catalysed by arginine deiminase: BFU36_00780.
Agmatine <=> Putrescine. Agmatine + H2O <=> Putrescine + Urea (R01157, EC 3.5.3.11). Catalysed by agmatinase: BFU36_03600.
Propanoyl-CoA <=> (S)-Methylmalonyl-CoA. ATP + Propanoyl-CoA + HCO3- <=> ADP + Orthophosphate + (S)-Methylmalonyl-CoA (R01859, EC 6.4.1.3). Catalysed by acetyl-CoA/propionyl-CoA carboxylase: BFU36_11000; acetyl-CoA/propionyl-CoA carboxylase: BFU36_10990; biotin carboxyl carrier protein: BFU36_10995.
Prephenate <=> 3-(4-Hydroxyphenyl)pyruvate. Prephenate + NAD+ <=> 3-(4-Hydroxyphenyl)pyruvate + CO2 + NADH + H+ (R01728, EC 1.3.1.12). Catalysed by chorismate mutase / prephenate dehydrogenase: BFU36_04310.
Isocitrate <=> Oxalosuccinate. Isocitrate + NADP+ <=> Oxalosuccinate + NADPH + H+ (R01899, EC 1.1.1.42). Catalysed by isocitrate dehydrogenase: BFU36_09635.
Oxalosuccinate <=> 2-Oxoglutarate. Oxalosuccinate <=> 2-Oxoglutarate + CO2 (R00268, EC 1.1.1.42). Catalysed by isocitrate dehydrogenase: BFU36_09635.
(S)-Malate <=> Fumarate. (S)-Malate <=> Fumarate + H2O (R01082, EC 4.2.1.2). Catalysed by fumarate hydratase, class II: BFU36_01195.
D-Glucose 1-phosphate <=> alpha-D-Glucose 6-phosphate (R00959, EC 5.4.2.2). Catalysed by phosphomannomutase / phosphoglucomutase: BFU36_04880.
D-Glucose 1-phosphate <=> D-Glucose 6-phosphate (R08639, EC 5.4.2.2). Catalysed by phosphomannomutase / phosphoglucomutase: BFU36_04880.
D-Glucose <=> D-Glucono-1,5-lactone. D-Glucose + NADP+ <=> D-Glucono-1,5-lactone + NADPH + H+ (R07147, EC 1.1.1.359). Catalysed by aldose 1-dehydrogenase [NAD(P)+]: BFU36_06060, BFU36_07060, BFU36_07270.
D-Glucose 6-phosphate <=> 1D-myo-Inositol 3-phosphate (R07324, EC 5.5.1.4). Catalysed by myo-inositol-1-phosphate synthase: BFU36_01890, BFU36_04170.
1D-myo-Inositol 3-phosphate <=> myo-Inositol. 1D-myo-Inositol 3-phosphate + H2O <=> myo-Inositol + Orthophosphate (R01187, EC 3.1.3.25). Catalysed by myo-inositol-1(or 4)-monophosphatase: BFU36_10765.
Starch <=> D-Glucose 1-phosphate. Starch + Orthophosphate <=> Amylose + D-Glucose 1-phosphate (R02111, EC 2.4.1.1). Catalysed by glycogen phosphorylase: BFU36_07825.
Starch <=> Maltose + Dextrin. Starch <=> Dextrin + Maltose (R02112, EC 3.2.1.1). Catalysed by alpha-amylase: BFU36_01480.
Maltodextrin <=> Maltose. Maltodextrin + H2O <=> Maltose (R11262, EC 3.2.1.1). Catalysed by alpha-amylase: BFU36_01480.
alpha,alpha-Trehalose <=> D-Glucose. alpha,alpha-Trehalose + H2O <=> 2 D-Glucose (R00010, EC 3.2.1.28). Catalysed by alpha,alpha-trehalase: BFU36_07135.
O-Succinyl-L-homoserine <=> Succinate + L-Cystathionine. O-Succinyl-L-homoserine + L-Cysteine <=> L-Cystathionine + Succinate (R03260, EC 2.5.1.48). Catalysed by cystathionine gamma-synthase: BFU36_07395, BFU36_10545.
Succinate <=> Succinyl-CoA. ATP + Succinate + CoA <=> ADP + Orthophosphate + Succinyl-CoA (R00405, EC 6.2.1.5). Catalysed by succinyl-CoA synthetase alpha subunit: BFU36_08415; succinyl-CoA synthetase beta subunit: BFU36_08420.
Succinate <=> Fumarate. Quinone + Succinate <=> Hydroquinone + Fumarate (R02164, EC 1.3.5.1). Catalysed by succinate dehydrogenase flavoprotein subunit: BFU36_10445; succinate dehydrogenase iron-sulfur subunit: BFU36_10440; succinate dehydrogenase cytochrome b subunit: BFU36_10435; succinate dehydrogenase subunit D: BFU36_10430.
L-Threonine <=> 2-Oxobutanoate. L-Threonine <=> 2-Oxobutanoate + Ammonia (R00996, EC 4.3.1.19). Catalysed by threonine dehydratase: BFU36_04660.
Links Echinenone and 3'-Hydroxyechinenone. Echinenone + 2 Reduced ferredoxin + H+ + Oxygen <=> 3'-Hydroxyechinenone + 2 Oxidized ferredoxin + H2O (R07561, EC 1.14.15.24). Catalysed by beta-carotene 3-hydroxylase: BFU36_07020.
Links 3'-Hydroxyechinenone and Adonixanthin. 3'-Hydroxyechinenone + 2 Reduced ferredoxin + H+ + Oxygen <=> Adonixanthin + 2 Oxidized ferredoxin + H2O (R07569, EC 1.14.15.24). Catalysed by beta-carotene 3-hydroxylase: BFU36_07020.
Echinenone <=> 3-Hydroxyechinenone. Echinenone + 2 Reduced ferredoxin + H+ + Oxygen <=> 3-Hydroxyechinenone + 2 Oxidized ferredoxin + H2O (R07562, EC 1.14.15.24). Catalysed by beta-carotene 3-hydroxylase: BFU36_07020.
3-Hydroxyechinenone <=> Adonixanthin. 3-Hydroxyechinenone + 2 Reduced ferredoxin + H+ + Oxygen <=> Adonixanthin + 2 Oxidized ferredoxin + H2O (R07570, EC 1.14.15.24). Catalysed by beta-carotene 3-hydroxylase: BFU36_07020.
Aminofructose 6-phosphate <=> Iminoerythrose 4-phosphate. Aminofructose 6-phosphate + D-Ribose 5-phosphate <=> Iminoerythrose 4-phosphate + Sedoheptulose 7-phosphate (R06590, EC 2.2.1.1). Catalysed by transketolase: BFU36_04315, BFU36_04320.
AMP <=> ADP. ATP + AMP <=> 2 ADP (R00127, EC 2.7.4.3). Catalysed by adenylate kinase: BFU36_02585; adenylate kinase: BFU36_03505.
Sulfate <=> Adenylyl sulfate. ATP + Sulfate <=> Diphosphate + Adenylyl sulfate (R00529, EC 2.7.7.4). Catalysed by sulfate adenylyltransferase: BFU36_08005.
Ethanol <=> Acetaldehyde. Ethanol + NAD+ <=> Acetaldehyde + NADH + H+ (R00754, EC 1.1.1.1). Catalysed by alcohol dehydrogenase, propanol-preferring: BFU36_06645, BFU36_07695, BFU36_12235, BFU36_13230.
5-Phosphoribosylamine <=> 5-Phospho-alpha-D-ribose 1-diphosphate. 5-Phosphoribosylamine + Diphosphate + L-Glutamate <=> L-Glutamine + 5-Phospho-alpha-D-ribose 1-diphosphate + H2O (R01072, EC 2.4.2.14). Catalysed by amidophosphoribosyltransferase: BFU36_02865, BFU36_02870.
Butanoyl-CoA <=> Crotonoyl-CoA. Butanoyl-CoA + FAD <=> FADH2 + Crotonoyl-CoA (R01175, EC 1.3.8.7). Catalysed by acyl-CoA dehydrogenase: BFU36_12275.
alpha-D-Glucose <=> beta-D-Glucose (R01602, EC 5.1.3.3). Catalysed by aldose 1-epimerase: BFU36_07870.
(S)-3-Hydroxybutanoyl-CoA <=> Crotonoyl-CoA. (S)-3-Hydroxybutanoyl-CoA <=> Crotonoyl-CoA + H2O (R03026, EC 4.2.1.17). Catalysed by enoyl-CoA hydratase: BFU36_09220.
(S)-2-Methylbutanoyl-CoA <=> 2-Methylbut-2-enoyl-CoA. (S)-2-Methylbutanoyl-CoA + Acceptor <=> 2-Methylbut-2-enoyl-CoA + Reduced acceptor (R03172, EC 1.3.8.7). Catalysed by acyl-CoA dehydrogenase: BFU36_12275.
5-Phosphoribosylamine <=> 5'-Phosphoribosylglycinamide. ATP + 5-Phosphoribosylamine + Glycine <=> ADP + Orthophosphate + 5'-Phosphoribosylglycinamide (R04144, EC 6.3.4.13). Catalysed by phosphoribosylamine---glycine ligase: BFU36_02860.
5'-Phosphoribosyl-N-formylglycinamide <=> 2-(Formamido)-N1-(5'-phosphoribosyl)acetamidine. ATP + 5'-Phosphoribosyl-N-formylglycinamide + L-Glutamine + H2O <=> ADP + Orthophosphate + 2-(Formamido)-N1-(5'-phosphoribosyl)acetamidine + L-Glutamate (R04463, EC 6.3.5.3). Catalysed by phosphoribosylformylglycinamidine synthase subunit PurS: BFU36_02885; phosphoribosylformylglycinamidine synthase subunit PurQ / glutaminase: BFU36_02880; phosphoribosylformylglycinamidine synthase subunit PurL: BFU36_02875.
2-(Formamido)-N1-(5'-phosphoribosyl)acetamidine <=> Aminoimidazole ribotide. ATP + 2-(Formamido)-N1-(5'-phosphoribosyl)acetamidine <=> ADP + Orthophosphate + Aminoimidazole ribotide (R04208, EC 6.3.3.1). Catalysed by phosphoribosylformylglycinamidine cyclo-ligase: BFU36_02855.
Aminoimidazole ribotide <=> 5-Carboxyamino-1-(5-phospho-D-ribosyl)imidazole. ATP + Aminoimidazole ribotide + HCO3- <=> ADP + Orthophosphate + 5-Carboxyamino-1-(5-phospho-D-ribosyl)imidazole (R07404, EC 6.3.4.18). Catalysed by 5-(carboxyamino)imidazole ribonucleotide synthase: BFU36_01145.
5-Carboxyamino-1-(5-phospho-D-ribosyl)imidazole <=> 1-(5-Phospho-D-ribosyl)-5-amino-4-imidazolecarboxylate (R07405, EC 5.4.99.18). Catalysed by 5-(carboxyamino)imidazole ribonucleotide mutase: BFU36_01150.
1-(5-Phospho-D-ribosyl)-5-amino-4-imidazolecarboxylate <=> 1-(5'-Phosphoribosyl)-5-amino-4-(N-succinocarboxamide)-imidazole. ATP + 1-(5-Phospho-D-ribosyl)-5-amino-4-imidazolecarboxylate + L-Aspartate <=> ADP + Orthophosphate + 1-(5'-Phosphoribosyl)-5-amino-4-(N-succinocarboxamide)-imidazole (R04591, EC 6.3.2.6). Catalysed by phosphoribosylaminoimidazole-succinocarboxamide synthase: BFU36_02890.
1-(5'-Phosphoribosyl)-5-amino-4-(N-succinocarboxamide)-imidazole <=> 1-(5'-Phosphoribosyl)-5-amino-4-imidazolecarboxamide. 1-(5'-Phosphoribosyl)-5-amino-4-(N-succinocarboxamide)-imidazole <=> Fumarate + 1-(5'-Phosphoribosyl)-5-amino-4-imidazolecarboxamide (R04559, EC 4.3.2.2). Catalysed by adenylosuccinate lyase: BFU36_04625.
1-(5'-Phosphoribosyl)-5-amino-4-imidazolecarboxamide <=> 1-(5'-Phosphoribosyl)-5-formamido-4-imidazolecarboxamide. Formate + ATP + 1-(5'-Phosphoribosyl)-5-amino-4-imidazolecarboxamide <=> ADP + Orthophosphate + 1-(5'-Phosphoribosyl)-5-formamido-4-imidazolecarboxamide (R06975, EC 6.3.4.23). Catalysed by 5-formaminoimidazole-4-carboxamide-1-(beta)-D-ribofuranosyl 5'-monophosphate synthetase: BFU36_04630, BFU36_04635.
5'-Phosphoribosylglycinamide <=> 5'-Phosphoribosyl-N-formylglycinamide. Formate + ATP + 5'-Phosphoribosylglycinamide <=> ADP + Orthophosphate + 5'-Phosphoribosyl-N-formylglycinamide (R06974, EC 6.3.1.21). Catalysed by phosphoribosylglycinamide formyltransferase 2: BFU36_05715.
(2S,3S)-3-Hydroxy-2-methylbutanoyl-CoA <=> 2-Methylbut-2-enoyl-CoA. (2S,3S)-3-Hydroxy-2-methylbutanoyl-CoA <=> 2-Methylbut-2-enoyl-CoA + H2O (R04204, EC 4.2.1.17). Catalysed by enoyl-CoA hydratase: BFU36_09220.
Sucrose <=> D-Fructose. Sucrose + H2O <=> D-Fructose + D-Glucose (R00801, EC 3.2.1.20). Catalysed by alpha-glucosidase: BFU36_00555.
Links UDP-glucose and UDP-6-sulfoquinovose. UDP-glucose + Sulfite <=> UDP-6-sulfoquinovose + H2O (R05775, EC 3.13.1.1). Catalysed by UDP-sulfoquinovose synthase: BFU36_09445.
Prephytoene diphosphate <=> all-trans-Phytoene + Diphosphate (R07270, EC 2.5.1.32). Catalysed by 15-cis-phytoene synthase: BFU36_07015.
Enzyme N6-(dihydrolipoyl)lysine + NAD+ <=> Enzyme N6-(lipoyl)lysine + NADH + H+ (R07618, EC 1.8.1.4). Catalysed by dihydrolipoyl dehydrogenase: BFU36_00940, BFU36_09505, BFU36_11465, BFU36_12325.

Other genes on the map
BFU36_05155: acetylglutamate kinase [K05828; EC 2.7.2.17, 2.7.2.19]
BFU36_05160: N-acetyl-gamma-glutamyl-phosphate reductase [K05829; EC 1.2.1.103, 1.2.1.106]
BFU36_05135: acetyl-lysine aminotransferase [K05830; EC 2.6.1.118, 2.6.1.124]

Modules complete in this genome
Shikimate pathway, phosphoenolpyruvate + erythrose-4P => chorismate (M00022)
Tryptophan biosynthesis, chorismate => tryptophan (M00023)
C10-C20 isoprenoid biosynthesis, bacteria (M00364)
C10-C20 isoprenoid biosynthesis, archaea (M00365)
Glyoxylate cycle (M00012)
Threonine biosynthesis, aspartate => homoserine => threonine (M00018)
Lycopene biosynthesis, geranylgeranyl-PP => lycopene (M00097)
Leucine biosynthesis, 2-oxoisovalerate => 2-oxoisocaproate (M00432)
dTDP-L-Rha biosynthesis, Glc-1P => dTDP-L-Rha (M00793)
